Arginine and proline metabolism - Geminocystis sp. NIES-3709
KEGG pathway gen00330
Organism: Geminocystis sp. NIES-3709 (Prokaryotes > Bacteria > Cyanobacteriota > Geminocystis)
Derived from the reference map by orthology, which does not show that the pathway is active here.
Class: Metabolism > Amino acid metabolism

Polyamine biosynthesis, arginine => agmatine => putrescine => spermidine (module M00133, complete in this genome)
Step 1: L-Arginine => Agmatine. L-Arginine <=> Agmatine + CO2 (R00566, EC 4.1.1.19). Catalysed by arginine decarboxylase: GM3709_356.
Step 2: Agmatine => Putrescine. Agmatine + H2O <=> Putrescine + Urea (R01157, EC 3.5.3.11). Catalysed by agmatinase: GM3709_739.
Step 3: New starting compound: S-Adenosyl-L-methionine => S-Adenosylmethioninamine. S-Adenosyl-L-methionine + H+ <=> S-Adenosylmethioninamine + CO2 (R00178, EC 4.1.1.50). Catalysed by S-adenosylmethionine decarboxylase: GM3709_3274.
Step 4: S-Adenosylmethioninamine + Putrescine => Spermidine. S-Adenosylmethioninamine + Putrescine <=> 5'-Methylthioadenosine + Spermidine (R01920, EC 2.5.1.16). Catalysed by spermidine synthase: GM3709_601.

Proline biosynthesis, glutamate => proline (module M00015, complete in this genome)
Step 1: L-Glutamate => L-Glutamyl 5-phosphate. ATP + L-Glutamate <=> ADP + L-Glutamyl 5-phosphate (R00239, EC 2.7.2.11). Catalysed by glutamate 5-kinase: GM3709_1763.
Step 2: L-Glutamyl 5-phosphate => L-Glutamate 5-semialdehyde. L-Glutamate 5-semialdehyde + Orthophosphate + NADP+ <=> L-Glutamyl 5-phosphate + NADPH + H+ (R03313, EC 1.2.1.41). Catalysed by glutamate-5-semialdehyde dehydrogenase: GM3709_959, GM3709_1857.
Step 3: L-Glutamate 5-semialdehyde <=> (S)-1-Pyrroline-5-carboxylate. L-Glutamate 5-semialdehyde <=> (S)-1-Pyrroline-5-carboxylate + H2O (R03314). Non-enzymatic.
Step 4: (S)-1-Pyrroline-5-carboxylate <=> L-Proline. L-Proline + NADP+ <=> (S)-1-Pyrroline-5-carboxylate + NADPH + H+ (R01251, EC 1.5.1.2). Catalysed by pyrroline-5-carboxylate reductase: GM3709_3473.

Proline degradation, proline => glutamate (module M00970, complete in this genome)
Step 1: L-Proline => (S)-1-Pyrroline-5-carboxylate. L-Proline + Quinone <=> (S)-1-Pyrroline-5-carboxylate + Hydroquinone (R01253, EC 1.5.5.2). Catalysed by RHH-type transcriptional regulator, proline utilization regulon repressor / proline dehydrogenase / delta 1-pyrroline-5-carboxylate dehydrogenase: GM3709_801.
Step 2: (S)-1-Pyrroline-5-carboxylate <=> L-Glutamate 5-semialdehyde. L-Glutamate 5-semialdehyde <=> (S)-1-Pyrroline-5-carboxylate + H2O (R03314). Non-enzymatic.
Step 3: L-Glutamate 5-semialdehyde => L-Glutamate. L-Glutamate 5-semialdehyde + NADP+ + H2O <=> L-Glutamate + NADPH + H+ (R13148, EC 1.2.1.88). Catalysed by RHH-type transcriptional regulator, proline utilization regulon repressor / proline dehydrogenase / delta 1-pyrroline-5-carboxylate dehydrogenase: GM3709_801.

Further reactions
* (S)-1-Pyrroline-5-carboxylate <=> L-Proline. L-Proline + NAD+ <=> (S)-1-Pyrroline-5-carboxylate + NADH + H+ (R01248, EC 1.5.1.2). Catalysed by pyrroline-5-carboxylate reductase: GM3709_3473.
* L-Arginine => L-Ornithine. L-Arginine + 2 H2O <=> L-Ornithine + CO2 + 2 Ammonia (R13308, EC 3.5.3.27). Catalysed by arginine dihydrolase / ornithine cyclodeaminase: GM3709_1472.
* 4-Guanidinobutanamide => 4-Guanidinobutanoate. 4-Guanidinobutanamide + H2O <=> 4-Guanidinobutanoate + Ammonia (R03180, EC 3.5.1.4). Catalysed by amidase: GM3709_3055.
* N1-(3-Aminopropyl)agmatine => Urea + Spermidine. N1-(3-Aminopropyl)agmatine + H2O <=> Spermidine + Urea (R10347, EC 3.5.3.24). Catalysed by N1-aminopropylagmatine ureohydrolase: GM3709_1637.
* Creatinine <=> Creatine. Creatinine + H2O <=> Creatine (R01884, EC 3.5.2.10). Catalysed by creatinine amidohydrolase: GM3709_1643, GM3709_2911.
* Creatinine => N-Methylhydantoin. Creatinine + H2O <=> N-Methylhydantoin + Ammonia (R02922, EC 3.5.4.21). Catalysed by cytosine/creatinine deaminase: GM3709_1513.
* L-Glutamate 5-semialdehyde => L-Glutamate. L-Glutamate 5-semialdehyde + NAD+ + H2O <=> L-Glutamate + NADH + H+ (R00245, EC 1.2.1.88). Catalysed by RHH-type transcriptional regulator, proline utilization regulon repressor / proline dehydrogenase / delta 1-pyrroline-5-carboxylate dehydrogenase: GM3709_801.
* (S)-1-Pyrroline-5-carboxylate => L-Glutamate. (S)-1-Pyrroline-5-carboxylate + NAD+ + 2 H2O <=> L-Glutamate + NADH + H+ (R00707, EC 1.2.1.88). Catalysed by RHH-type transcriptional regulator, proline utilization regulon repressor / proline dehydrogenase / delta 1-pyrroline-5-carboxylate dehydrogenase: GM3709_801.
* L-1-Pyrroline-3-hydroxy-5-carboxylate => Hydroxyproline. Hydroxyproline + NAD+ <=> L-1-Pyrroline-3-hydroxy-5-carboxylate + NADH + H+ (R03291, EC 1.5.1.2). Catalysed by pyrroline-5-carboxylate reductase: GM3709_3473.
* L-1-Pyrroline-3-hydroxy-5-carboxylate => Hydroxyproline. Hydroxyproline + NADP+ <=> L-1-Pyrroline-3-hydroxy-5-carboxylate + NADPH + H+ (R03293, EC 1.5.1.2). Catalysed by pyrroline-5-carboxylate reductase: GM3709_3473.
* L-4-Hydroxyglutamate semialdehyde => L-erythro-4-Hydroxyglutamate. L-erythro-4-Hydroxyglutamate + NADH + H+ <=> L-4-Hydroxyglutamate semialdehyde + NAD+ + H2O (R05051, EC 1.2.1.88). Catalysed by RHH-type transcriptional regulator, proline utilization regulon repressor / proline dehydrogenase / delta 1-pyrroline-5-carboxylate dehydrogenase: GM3709_801.
* L-erythro-4-Hydroxyglutamate => (4R)-4-Hydroxy-2-oxoglutarate. L-erythro-4-Hydroxyglutamate + 2-Oxoglutarate <=> (4R)-4-Hydroxy-2-oxoglutarate + L-Glutamate (R05052, EC 2.6.1.1). Catalysed by aspartate aminotransferase: GM3709_569.
* L-1-Pyrroline-3-hydroxy-5-carboxylate => L-erythro-4-Hydroxyglutamate. L-1-Pyrroline-3-hydroxy-5-carboxylate + NAD+ + 2 H2O <=> L-erythro-4-Hydroxyglutamate + NADH + H+ (R04444, EC 1.2.1.88). Catalysed by RHH-type transcriptional regulator, proline utilization regulon repressor / proline dehydrogenase / delta 1-pyrroline-5-carboxylate dehydrogenase: GM3709_801.
* L-1-Pyrroline-3-hydroxy-5-carboxylate => L-erythro-4-Hydroxyglutamate. L-1-Pyrroline-3-hydroxy-5-carboxylate + NADP+ + 2 H2O <=> L-erythro-4-Hydroxyglutamate + NADPH + H+ (R04445, EC 1.2.1.88). Catalysed by RHH-type transcriptional regulator, proline utilization regulon repressor / proline dehydrogenase / delta 1-pyrroline-5-carboxylate dehydrogenase: GM3709_801.
* L-Ornithine <=> L-Proline. L-Ornithine <=> L-Proline + Ammonia (R00671, EC 4.3.1.12). Catalysed by arginine dihydrolase / ornithine cyclodeaminase: GM3709_1472.

Modules complete in this genome
* Polyamine biosynthesis, arginine => agmatine => putrescine => spermidine (M00133)
* Proline biosynthesis, glutamate => proline (M00015)
* Proline degradation, proline => glutamate (M00970)
